SRR9206441.asm1 (Gibbons-Lab/2021_microbiome_course_data): Nicotinate and nicotinamide metabolism
Organism: an organism or community that the file does not name
3 reactions and 2 genes.
The model file names no subsystems; reactions are grouped by the subsystem or pathway that their identifiers have in BiGG, VMH, KEGG or MetaCyc, so a group may be only a fragment of its pathway.

1. L-aspartate oxidase (ASPO2), EC 1.4.1.21
   L-Aspartate + NAD+ => 2 H+ + Iminoaspartate + NADH  (cytosol)
   Genes: k141_43_2
   Rhea 42440, 42441; KEGG R07410; MetaNetX MNXR96089

2. L-aspartate oxidase (ASPO2y), EC 1.4.1.21
   L-Aspartate + NADP+ => 2 H+ + Iminoaspartate + NADPH  (cytosol)
   Genes: k141_43_2
   Rhea 42444, 42445; KEGG R07407; MetaNetX MNXR96090

3. NAPRTase (rev) (NAPRT), EC 2.4.2.11
   H+ + Nicotinate + 5-Phospho-alpha-D-ribose 1-diphosphate <=> Nicotinate D-ribonucleotide + Diphosphate  (cytosol)
   Genes: k141_2012_2
   Rhea 13393, 13394; MetaNetX MNXR101910